One subsystem of AGORA2 Bacteroides ovatus 3 8 47FAA, a genome-scale metabolic model of Bacteroides ovatus 3 8 47FAA, version 2.01: 3 reactions and 6 genes.

- 11-deoxycorticosterone <-> 20-Hydroxy-3-oxopregn-4-en-21-al in the cytosol. 11-Deoxycorticosterone ketol-isomerase, encoded by WP_004303845.1 or HMPREF1017_RS17555.
- 3beta-hydroxyandrost-5-en-17-one 3-sulfate(1-) + H2O -> 3beta-hydroxyandrost-5-en-17-one + H+ + sulfate in the cytosol. Steryl-Sulfatase (EC 3.1.6.2), encoded by HMPREF1017_RS10670 or HMPREF1017_RS18420 or HMPREF1017_RS01105.
- estrone 3-sulfate(1-) + H2O -> Estrone cytosol + H+ + sulfate in the cytosol. Steryl-Sulfatase (EC 3.1.6.2), encoded by WP_004303412.1.

Subsystem: Steroid metabolism